One subsystem of Streptomyces coelicolor A3(2) (ModelSEED/ProjectNotebooks), a genome-scale metabolic model of Streptomyces coelicolor A3(2): 11 reactions and 19 genes.
The model file names no subsystems; reactions are grouped by the subsystem or pathway that their identifiers have in BiGG, VMH, KEGG or MetaCyc, so a group may be only a fragment of its pathway.

1. glycolaldehyde:NAD+ oxidoreductase, EC 1.2.1.21
   H2O + Glycolaldehyde + NAD <=> NADH + Glycolate + 2 H+  (cytosol)
   Genes: GAP

2. (S)-2-Hydroxy-acid:oxygen 2-oxidoreductase, EC 1.1.3.15
   Glycolate + O2 => Glyoxalate + H2O2  (cytosol)
   Genes: peg_2887

3. Isocitrate glyoxylate-lyase, EC 4.1.3.1
   Isocitrate <=> Succinate + Glyoxalate  (cytosol)
   Genes: peg_949

4. 4-Hydroxy-2-oxoglutarate glyoxylate-lyase, EC 4.1.3.16, 4.1.3.42
   4-Hydroxy-2-oxoglutarate <=> Glyoxalate + Pyruvate  (cytosol)
   Genes: peg_3433 or peg_2263 or peg_3453 or peg_820

5. Glyoxylate carboxy-lyase (dimerizing), EC 4.1.1.47
   2 Glyoxalate + H+ => CO2 + Tartronate semialdehyde  (cytosol)
   Genes: peg_6146

6. Hydroxypyruvate ketol-isomerase, EC 5.3.1.22
   Hydroxypyruvate <=> Tartronate semialdehyde  (cytosol)
   Genes: peg_6151

7. (R)-Glycerate:NADP+ oxidoreductase, EC 1.1.1.60
   NADP + Glycerate <=> Tartronate semialdehyde + H+ + NADPH  (cytosol)
   Genes: peg_6150

8. (R)-Glycerate:NAD+ oxidoreductase, EC 1.1.1.60
   NAD + Glycerate <=> Tartronate semialdehyde + NADH + H+  (cytosol)
   Genes: peg_6150

9. 10-Formyltetrahydrofolate amidohydrolase, EC 3.5.1.10
   H2O + 10-Formyltetrahydrofolate => H+ + Formate + Tetrahydrofolate  (cytosol)
   Genes: peg_4358

10. Formate:NAD+ oxidoreductase, EC 1.17.1.9, 1.2.1.2
   NAD + Formate => CO2 + NADH  (cytosol)
   Genes: peg_7456 or peg_1970 or peg_6499 or peg_6496

11. hydrogen-peroxide:hydrogen-peroxide oxidoreductase, EC 1.11.1.21, 1.11.1.6
   2 H2O2 => 2 H2O + O2  (cytosol)
   Genes: peg_353 or peg_6149 or peg_531 or peg_7521

Subsystem: Glyoxylate and dicarboxylate metabolism